MEint4252 (celawson87/reverseEcology): Pentose phosphate pathway
Organism: an organism or community that the file does not name
9 reactions and 8 genes.
The model file names no subsystems; reactions are grouped by the subsystem or pathway that their identifiers have in BiGG, VMH, KEGG or MetaCyc, so a group may be only a fragment of its pathway.

1. D-Ribulose-5-phosphate 3-epimerase, EC 5.1.3.1
   D-Ribulose5-phosphate ⇌ D-Xylulose5-phosphate  (cytosol)
   Genes: MEint4252_CDS_2144

2. Sedoheptulose-7-phosphate:D-glyceraldehyde-3-phosphate, EC 2.2.1.1
   Glyceraldehyde3-phosphate + Sedoheptulose7-phosphate ⇌ D-Xylulose5-phosphate + ribose-5-phosphate  (cytosol)
   Genes: MEint4252_CDS_1199

3. ATP:D-ribose 5-phosphotransferase, EC 2.7.1.15
   ATP + D-Ribose ⇌ ADP + ribose-5-phosphate  (cytosol)
   Genes: MEint4252_CDS_1985

4. ATP:D-ribose-5-phosphate pyrophosphotransferase, EC 2.7.6.1
   ATP + ribose-5-phosphate ⇌ AMP + PRPP  (cytosol)
   Genes: MEint4252_CDS_1675

5. D-Glucono-1,5-lactone lactonohydrolase, EC 3.1.1.17
   H2O + Gluconolactone → H+ + GLCN  (cytosol)
   Genes: MEint4252_CDS_1219

6. Deoxyribokinase, EC 2.7.1.15
   ADP + deoxyribose-5-phosphate ⇌ ATP + Thyminose  (cytosol)
   Genes: MEint4252_CDS_1985

7. ATP:2-dehydro-3-deoxy-D-gluconate 6-phosphotransferase, EC 2.7.1.178, 2.7.1.45
   ATP + 2-keto-3-deoxygluconate ⇌ ADP + 2-Keto-3-deoxy-6-phosphogluconate  (cytosol)
   Genes: MEint4252_CDS_1221

8. 2-Deoxy-D-ribose-5-phosphate acetaldehyde-lyase, EC 4.1.2.4
   deoxyribose-5-phosphate ⇌ Glyceraldehyde3-phosphate + Acetaldehyde  (cytosol)
   Genes: MEint4252_CDS_1376

9. Sedoheptulose-7-phosphate:D-glyceraldehyde-3-phosphate, EC 2.2.1.2
   Glyceraldehyde3-phosphate + Sedoheptulose7-phosphate ⇌ D-Erythrose4-phosphate + D-fructose-6-phosphate  (cytosol)
   Genes: MEint4252_CDS_2119